Carbon metabolism - Parolsenella catena
KEGG pathway pcat01200
Organism: Parolsenella catena (Prokaryotes > Bacteria > Actinomycetota > Parolsenella)
Derived from the reference map by orthology, which does not show that the pathway is active here.
Class: Pathway map

## Glycolysis (Embden-Meyerhof pathway), glucose => pyruvate (module M00001, complete in this genome)
1) alpha-D-Glucose => alpha-D-Glucose 6-phosphate. ATP + alpha-D-Glucose <=> ADP + alpha-D-Glucose 6-phosphate (R01786, EC 2.7.1.2). Catalysed by glucokinase: glk (Pcatena_01400).
2) alpha-D-Glucose 6-phosphate <=> D-Fructose 6-phosphate (R13199, EC 5.3.1.9). Catalysed by glucose-6-phosphate isomerase: pgi_1 (Pcatena_01200), pgi_2 (Pcatena_02000).
3) D-Fructose 6-phosphate => D-Fructose 1,6-bisphosphate. ATP + D-Fructose 6-phosphate <=> ADP + D-Fructose 1,6-bisphosphate (R00756, EC 2.7.1.11). Catalysed by ATP-dependent phosphofructokinase / diphosphate-dependent phosphofructokinase: pfkA_1 (Pcatena_02030), pfkA_2 (Pcatena_03820).
4) D-Fructose 1,6-bisphosphate <=> Glycerone phosphate + D-Glyceraldehyde 3-phosphate (R01068, EC 4.1.2.13). Catalysed by fructose-bisphosphate aldolase, class II: fba_1 (Pcatena_02040), fba_2 (Pcatena_10340).
5) Glycerone phosphate <=> D-Glyceraldehyde 3-phosphate. D-Glyceraldehyde 3-phosphate <=> Glycerone phosphate (R01015, EC 5.3.1.1). Catalysed by triosephosphate isomerase (TIM): tpiA_1 (Pcatena_02020), tpiA_2 (Pcatena_04090).
6) D-Glyceraldehyde 3-phosphate <=> 3-Phospho-D-glyceroyl phosphate. D-Glyceraldehyde 3-phosphate + Orthophosphate + NAD+ <=> 3-Phospho-D-glyceroyl phosphate + NADH + H+ (R01061, EC 1.2.1.12). Catalysed by glyceraldehyde 3-phosphate dehydrogenase (phosphorylating): gapA (Pcatena_04070).
7) 3-Phospho-D-glyceroyl phosphate <=> 3-Phospho-D-glycerate. ATP + 3-Phospho-D-glycerate <=> ADP + 3-Phospho-D-glyceroyl phosphate (R01512, EC 2.7.2.3). Catalysed by phosphoglycerate kinase: pgk (Pcatena_04080).
8) 3-Phospho-D-glycerate <=> 2-Phospho-D-glycerate. 2-Phospho-D-glycerate <=> 3-Phospho-D-glycerate (R01518, EC 5.4.2.11, 5.4.2.12). Catalysed by 2,3-bisphosphoglycerate-dependent phosphoglycerate mutase: gpmA_1 (Pcatena_03480); 2,3-bisphosphoglycerate-independent phosphoglycerate mutase: gpmI (Pcatena_04100).
9) 2-Phospho-D-glycerate <=> Phosphoenolpyruvate. 2-Phospho-D-glycerate <=> Phosphoenolpyruvate + H2O (R00658, EC 4.2.1.11). Catalysed by enolase 1/2/3: eno (Pcatena_04950).
10) Phosphoenolpyruvate => Pyruvate. ATP + Pyruvate <=> ADP + Phosphoenolpyruvate (R00200, EC 2.7.1.40). Catalysed by pyruvate kinase: pykF (Pcatena_12700).

## Pentose phosphate pathway, non-oxidative phase, fructose-6P => ribose-5P (module M00007, complete in this genome)
1) D-Fructose 6-phosphate + D-Glyceraldehyde 3-phosphate <=> D-Erythrose 4-phosphate + D-Xylulose 5-phosphate (R01067, EC 2.2.1.1). Catalysed by transketolase: pdhB (Pcatena_15050), tktA (Pcatena_15060).
2) D-Erythrose 4-phosphate + D-Fructose 6-phosphate <=> Sedoheptulose 7-phosphate + D-Glyceraldehyde 3-phosphate. Sedoheptulose 7-phosphate + D-Glyceraldehyde 3-phosphate <=> D-Erythrose 4-phosphate + D-Fructose 6-phosphate (R08575, EC 2.2.1.2). Catalysed by transaldolase: talA_2 (Pcatena_15030).
3) Sedoheptulose 7-phosphate + D-Glyceraldehyde 3-phosphate <=> D-Ribose 5-phosphate + D-Xylulose 5-phosphate (R01641, EC 2.2.1.1). Catalysed by transketolase: pdhB, tktA.
4) D-Xylulose 5-phosphate <=> D-Ribulose 5-phosphate. D-Ribulose 5-phosphate <=> D-Xylulose 5-phosphate (R01529, EC 5.1.3.1). Catalysed by ribulose-phosphate 3-epimerase: rpe_1 (Pcatena_00460), rpe_2 (Pcatena_08010).
5) D-Ribulose 5-phosphate <=> D-Ribose 5-phosphate. D-Ribose 5-phosphate <=> D-Ribulose 5-phosphate (R01056, EC 5.3.1.6). Catalysed by ribose 5-phosphate isomerase B: lacA (Pcatena_15250).

## Serine biosynthesis, glycerate-3P => serine (module M00020, complete in this genome)
1) 3-Phospho-D-glycerate => 3-Phosphonooxypyruvate. 3-Phospho-D-glycerate + NAD+ <=> 3-Phosphonooxypyruvate + NADH + H+ (R01513, EC 1.1.1.95). Catalysed by D-3-phosphoglycerate dehydrogenase / 2-oxoglutarate reductase: serA (Pcatena_09980).
2) 3-Phosphonooxypyruvate => O-Phospho-L-serine. O-Phospho-L-serine + 2-Oxoglutarate <=> 3-Phosphonooxypyruvate + L-Glutamate (R04173, EC 2.6.1.52). Catalysed by phosphoserine aminotransferase: serC (Pcatena_09970).
3) O-Phospho-L-serine => L-Serine. O-Phospho-L-serine + H2O <=> L-Serine + Orthophosphate (R00582, EC 3.1.3.3). Catalysed by phosphoserine phosphatase: Pcatena_05720.

## Citrate cycle, first carbon oxidation, oxaloacetate => 2-oxoglutarate (module M00010, complete in this genome)
1) Oxaloacetate + Acetyl-CoA <=> Citrate. Citrate + CoA <=> Acetyl-CoA + H2O + Oxaloacetate (R00351, EC 2.3.3.5). Catalysed by 2-methylcitrate synthase: gltA (Pcatena_03170).
2) Citrate => Isocitrate. Citrate <=> cis-Aconitate + H2O (R01325, EC 4.2.1.3). Catalysed by aconitate hydratase A / 2-methylisocitrate dehydratase: acnA (Pcatena_08640). Then: Isocitrate <=> cis-Aconitate + H2O (R01900, EC 4.2.1.3). Catalysed by aconitate hydratase A / 2-methylisocitrate dehydratase: acnA. Alternatively: Citrate <=> Isocitrate (R01324, EC 4.2.1.3). Catalysed by aconitate hydratase A / 2-methylisocitrate dehydratase: acnA.
3) Isocitrate <=> 2-Oxoglutarate. Isocitrate + NAD+ <=> 2-Oxoglutarate + CO2 + NADH + H+ (R00709, EC 1.1.1.41). Catalysed by isocitrate dehydrogenase (NAD+): leuB_2 (Pcatena_11550).

## Cysteine biosynthesis, serine => cysteine (module M00021, complete in this genome)
1) L-Serine => O-Acetyl-L-serine. L-Serine + Acetyl-CoA <=> O-Acetyl-L-serine + CoA (R00586, EC 2.3.1.30). Catalysed by serine O-acetyltransferase: cysE (Pcatena_01680).
2) O-Acetyl-L-serine + Hydrogen sulfide => L-Cysteine. O-Acetyl-L-serine + Hydrogen sulfide <=> L-Cysteine + Acetate (R00897, EC 2.5.1.47). Catalysed by cysteine synthase: cysK (Pcatena_03200).

## Phosphate acetyltransferase-acetate kinase pathway, acetyl-CoA => acetate (module M00579, complete in this genome)
1) Acetyl-CoA <=> Acetyl phosphate. Acetyl-CoA + Orthophosphate <=> CoA + Acetyl phosphate (R00230, EC 2.3.1.8). Catalysed by phosphate acetyltransferase: eutD (Pcatena_07000).
2) Acetyl phosphate <=> Acetate. ATP + Acetate <=> ADP + Acetyl phosphate (R00315, EC 2.7.2.1). Catalysed by acetate kinase: ackA (Pcatena_06910).

## C4-dicarboxylic acid cycle, phosphoenolpyruvate carboxykinase type (module M00170, partly present)
1) Phosphoenolpyruvate => Oxaloacetate. Orthophosphate + Oxaloacetate <=> H2O + Phosphoenolpyruvate + CO2 (R00345, EC 4.1.1.31). Catalysed by phosphoenolpyruvate carboxylase: ppc (Pcatena_10600).
2) Oxaloacetate <=> L-Aspartate. Reaction R00355. No gene is listed for this step.
3) L-Aspartate <=> Oxaloacetate. Reaction R00355. No gene is listed for this step.
4) Oxaloacetate => Phosphoenolpyruvate. ATP + Oxaloacetate <=> ADP + Phosphoenolpyruvate + CO2 (R00341, EC 4.1.1.49). Catalysed by phosphoenolpyruvate carboxykinase (ATP): pckA (Pcatena_06990).

## Further reactions
* Acetyl-CoA <=> Pyruvate. 2 Reduced ferredoxin + Acetyl-CoA + CO2 + 2 H+ <=> 2 Oxidized ferredoxin + Pyruvate + CoA (R01196, EC 1.2.7.1). Catalysed by pyruvate-ferredoxin/flavodoxin oxidoreductase: porABG (Pcatena_01120).
* D-Erythrose 4-phosphate + Glycerone phosphate => Sedoheptulose 1,7-bisphosphate. Sedoheptulose 1,7-bisphosphate <=> Glycerone phosphate + D-Erythrose 4-phosphate (R01829, EC 4.1.2.13). Catalysed by fructose-bisphosphate aldolase, class II: fba_1, fba_2.
* Acetyl-CoA <=> Pyruvate. Pyruvate + CoA + Oxidized flavodoxin <=> Acetyl-CoA + CO2 + Reduced flavodoxin (R10866, EC 1.2.8.1). Catalysed by pyruvate-ferredoxin/flavodoxin oxidoreductase: porABG.
* Pyruvate => Phosphoenolpyruvate. ATP + Pyruvate + Orthophosphate <=> AMP + Phosphoenolpyruvate + Diphosphate (R00206, EC 2.7.9.1). Catalysed by pyruvate, orthophosphate dikinase: ppdK (Pcatena_11820).
* Formate + Tetrahydrofolate => 10-Formyltetrahydrofolate. Tetrahydrofolate + Formate + ATP <=> ADP + Orthophosphate + 10-Formyltetrahydrofolate (R00943, EC 6.3.4.3). Catalysed by formate--tetrahydrofolate ligase: fhs (Pcatena_06080).
* 10-Formyltetrahydrofolate => 5,10-Methenyltetrahydrofolate. 5,10-Methenyltetrahydrofolate + H2O <=> 10-Formyltetrahydrofolate + H+ (R01655, EC 3.5.4.9). Catalysed by methylenetetrahydrofolate dehydrogenase (NADP+) / methenyltetrahydrofolate cyclohydrolase: folD (Pcatena_06100); methenyltetrahydrofolate cyclohydrolase: Pcatena_06090.
* 5,10-Methenyltetrahydrofolate => 5,10-Methylenetetrahydrofolate. 5,10-Methylenetetrahydrofolate + NADP+ <=> 5,10-Methenyltetrahydrofolate + NADPH (R01220, EC 1.5.1.5). Catalysed by methylenetetrahydrofolate dehydrogenase (NADP+) / methenyltetrahydrofolate cyclohydrolase: folD.
* 2-Dehydro-3-deoxy-6-phospho-D-gluconate <=> D-Glyceraldehyde 3-phosphate + Pyruvate (R05605, EC 4.1.2.14). Catalysed by 2-dehydro-3-deoxyphosphogluconate aldolase / (4S)-4-hydroxy-2-oxoglutarate aldolase: eda (Pcatena_12380).
* D-Ribose 5-phosphate <=> 5-Phospho-alpha-D-ribose 1-diphosphate. ATP + D-Ribose 5-phosphate <=> AMP + 5-Phospho-alpha-D-ribose 1-diphosphate (R01049, EC 2.7.6.1). Catalysed by ribose-phosphate pyrophosphokinase: prsA (Pcatena_02700).
* (Z)-But-2-ene-1,2,3-tricarboxylate <=> (2S,3R)-3-Hydroxybutane-1,2,3-tricarboxylate. (2S,3R)-3-Hydroxybutane-1,2,3-tricarboxylate <=> (Z)-But-2-ene-1,2,3-tricarboxylate + H2O (R04425, EC 4.2.1.99). Catalysed by aconitate hydratase A / 2-methylisocitrate dehydratase: acnA.
* (S)-3-Hydroxybutanoyl-CoA <=> Acetoacetyl-CoA. (S)-3-Hydroxybutanoyl-CoA + NADP+ <=> Acetoacetyl-CoA + NADPH + H+ (R01976, EC 1.1.1.157). Catalysed by 3-hydroxybutyryl-CoA dehydrogenase: mmgB (Pcatena_03730).
* alpha-D-Glucose 6-phosphate <=> beta-D-Fructose 6-phosphate (R02740, EC 5.3.1.9). Catalysed by glucose-6-phosphate isomerase: pgi_1, pgi_2.
* L-Serine => Ammonia + Pyruvate. L-Serine <=> Pyruvate + Ammonia (R00220, EC 4.3.1.17). Catalysed by L-serine dehydratase: Pcatena_15640.
* Ammonia => Carbamoyl phosphate. ATP + Ammonia + HCO3- <=> ADP + Carbamoyl phosphate + H2O (R00150, EC 2.7.2.2). Catalysed by carbamate kinase: arcC (Pcatena_09760).

## Modules complete in this genome
* Serine biosynthesis, glycerate-3P => serine (M00020)
* Cysteine biosynthesis, serine => cysteine (M00021)
* Citrate cycle, first carbon oxidation, oxaloacetate => 2-oxoglutarate (M00010)
* Glycolysis, core module involving three-carbon compounds (M00002)
* PRPP biosynthesis, ribose-5P => PRPP (M00005)
* Glycolysis (Embden-Meyerhof pathway), glucose => pyruvate (M00001)
* Pentose phosphate pathway, non-oxidative phase, fructose-6P => ribose-5P (M00007)
* Phosphate acetyltransferase-acetate kinase pathway, acetyl-CoA => acetate (M00579)
* Pyruvate oxidation, pyruvate => acetyl-CoA (M00307)
